Roseibacterium-elongatum (paromita98/RECONSTRUCTION-OF-GENOME-SCALE-METABOLIC-MODEL): NADH to cytochrome bd oxidase electron transfer I
Organism: Roseicyclus elongatus
5 reactions and 16 genes.

1. quinone reductase, EC 1.6.5.2
   H+ + NADH + Menaquinone 7 -> NAD + mql7  (cytosol)
   Genes: NZ_CP004372_1_1265616_1266212

2. NADH:ubiquinone oxidoreductase, EC 1.6.5.9
   H+ + NADH + Q -> NAD + QH2  (cytosol)
   Genes: (NZ_CP004372_1_12114_10744 or NZ_CP004372_1_155573_154428) and (NZ_CP004372_1_13895_12363 or NZ_CP004372_1_158082_155971) and NZ_CP004372_1_15387_14893 and (NZ_CP004372_1_161037_160063 or NZ_CP004372_1_16289_15435) and (NZ_CP004372_1_166717_165530 or NZ_CP004372_1_20268_19015 or NZ_CP004372_1_3099076_3097862) and NZ_CP004372_1_18958_16421 and NZ_CP004372_1_22483_20753 and NZ_CP004372_1_23067_22528

3. cytochrome oxidase bd (ubiquinol-8: 2 protons) (periplasm), EC 7.1.1.7, 1.10.3.14
   2 H+ [cytosol] + 0.5 O2 [cytosol] + Ubiquinol-8 [cytosol] -> H2O [cytosol] + 2 H+ [extracellular space] + Ubiquinone-8 [cytosol]
   Genes: NZ_CP004372_1_27822_29327 and NZ_CP004372_1_29463_30608

4. quinone reductase, EC 1.6.5.2
   H+ + NADH + 2-Demethylmenaquinone 8 -> NAD + 2-Demethylmenaquinol 8  (cytosol)
   Genes: NZ_CP004372_1_1265616_1266212

5. ubiquinol oxidase, EC 7.1.1.7, 1.10.3.14
   4 H+ [cytosol] + O2 [cytosol] + 2 Ubiquinol-8 [cytosol] -> 2 H2O [cytosol] + 4 H+ [extracellular space] + 2 Ubiquinone-8 [cytosol]
   Genes: NZ_CP004372_1_27822_29327 and NZ_CP004372_1_29463_30608